L-glutamate degradation V (via hydroxyglutarate) in an organism or community that the file does not name
Subsystem of 180_genome (pavan-kumar-s/community_modelling), a genome-scale metabolic model of an organism or community that the file does not name. It holds 31 reactions and 20 genes.

- H2O + NAD + L-Glutamate <-> H+ + NH3 + NADH + 2-Oxoglutarate in the cytosol. L-Glutamate:NAD+ oxidoreductase (deaminating) (EC 1.4.1.3), encoded by NODE_2_100677_99361.
- NAD + (S)-3-Hydroxybutyryl-CoA <-> H+ + NADH + Acetoacetyl-CoA in the cytosol. (S)-3-Hydroxybutanoyl-CoA:NAD+ oxidoreductase (EC 1.1.1.35), encoded by NODE_1_1842320_1841475 or NODE_1_478629_479453.
- 2 Acetyl-CoA <-> CoA + Acetoacetyl-CoA in the cytosol. Acetyl-CoA:acetyl-CoA C-acetyltransferase (EC 2.3.1.16, 2.3.1.9), encoded by NODE_1_477156_478352 or NODE_1_1664651_1663479.
- Acetate + Acetoacetyl-CoA <-> Acetyl-CoA + Acetoacetate in the cytosol. Acetoacetyl-CoA:acetate CoA-transferase (EC 2.8.3.1, 2.8.3.8), encoded by NODE_1_483121_484398 or NODE_1_948447_947167.
- Acetyl-CoA + Butyryl-CoA <-> CoA + 3-Oxohexanoyl-CoA in the cytosol. butanoyl-CoA:acetyl-CoA C-butanoyltransferase (EC 2.3.1.9, 2.3.1.16), encoded by NODE_1_1664645_1663482 or NODE_1_477156_478349.
- NAD + (S)-Hydroxyhexanoyl-CoA <-> H+ + NADH + 3-Oxohexanoyl-CoA in the cytosol. (S)-Hydroxyhexanoyl-CoA:NAD+ oxidoreductase (EC 1.1.1.35), encoded by NODE_1_1842320_1841475 or NODE_1_2177099_2175297 or NODE_1_478629_479453.
- Acetate + Butyryl-CoA <-> Acetyl-CoA + Butyrate in the cytosol. Butanoyl-CoA:acetate CoA-transferase (EC 2.8.3.1, 2.8.3.8), encoded by NODE_1_483121_484398 or NODE_1_948447_947167.
- H+ + Acetyl-CoA + 3-Hydroxy-5-oxohexanoate <-> Acetate + 3-Hydroxy-5-oxohexanoyl-CoA in the cytosol. 3-hydroxy-5-oxohexanoyl-CoA:acetate CoA-transferase (EC 2.8.3.1, 2.8.3.8), encoded by NODE_1_483121_484398 or NODE_1_948447_947167.
- Acetate + Acyl-CoA -> H+ + Acetyl-CoA + Alkanate in the cytosol. Acyl-CoA:acetate CoA-transferase (EC 2.8.3.1, 2.8.3.8), encoded by NODE_1_483121_484398 or NODE_1_948447_947167.
- Acetyl-CoA + Hexanoate <-> Acetate + Hexanoyl-CoA in the cytosol. Acetyl-CoA:hexanoate-CoA transferase (EC 2.8.3.1, 2.8.3.8), encoded by NODE_1_483121_484398 or NODE_1_948447_947167.
- (S)-3-Hydroxybutyryl-CoA <-> H2O + Crotonyl-CoA in the cytosol. (S)-3-Hydroxybutanoyl-CoA hydro-lyase (EC 4.2.1.150), encoded by NODE_1_1844415_1843636 or NODE_1_1845233_1844475 or NODE_1_476354_477100.
- (R)-3-Hydroxybutanoyl-CoA <-> H2O + Crotonyl-CoA in the cytosol. (3R)-3-Hydroxybutanoyl-CoA hydro-lyase (EC 4.2.1.150), encoded by NODE_1_1844415_1843636 or NODE_1_1845233_1844475 or NODE_1_476354_477100.
- H2O + H+ + Crotonyl-CoA <-> 3-Hydroxybutanoyl-CoA in the cytosol. rxn03874 (EC 4.2.1.150), encoded by NODE_1_1844415_1843636 or NODE_1_1845233_1844475 or NODE_1_476354_477100.
- 2 NADH + Crotonyl-CoA + 2 Oxidizedferredoxin -> 2 NAD + Butyryl-CoA + 2 Reducedferredoxin in the cytosol. Butyryl-CoA dehydrogenase (Etf complex) (EC 1.3.1.109), encoded by (NODE_1_1839357_1838275 or NODE_1_491027_492007 or NODE_1_163812_164780) and NODE_1_490214_491002 and (NODE_1_489042_490163 or NODE_1_1841396_1840275 or NODE_1_161607_162743).
- NAD + (S)-3-Hydroxyhexadecanoyl-CoA <-> H+ + NADH + 3-Oxopalmitoyl-CoA in the cytosol. (S)-3-Hydroxyhexadecanoyl-CoA:NAD+ oxidoreductase (EC 1.1.1.35), encoded by NODE_1_1842320_1841475 or NODE_1_2177099_2175297 or NODE_1_478629_479453.
- NAD + (S)-3-Hydroxydodecanoyl-CoA <-> H+ + NADH + 3-Oxododecanoyl-CoA in the cytosol. (S)-3-Hydroxydodecanoyl-CoA:NAD+ oxidoreductase (EC 1.1.1.35), encoded by NODE_1_1842320_1841475 or NODE_1_2177099_2175297 or NODE_1_478629_479453.
- NAD + (S)-Hydroxydecanoyl-CoA <-> H+ + NADH + 3-Oxodecanoyl-CoA in the cytosol. (S)-Hydroxydecanoyl-CoA:NAD+ oxidoreductase (EC 1.1.1.35), encoded by NODE_1_1842320_1841475 or NODE_1_2177099_2175297 or NODE_1_478629_479453.
- NAD + (S)-Hydroxyoctanoyl-CoA <-> H+ + NADH + 3-Oxooctanoyl-CoA in the cytosol. (S)-Hydroxyoctanoyl-CoA:NAD+ oxidoreductase (EC 1.1.1.35), encoded by NODE_1_1842320_1841475 or NODE_1_2177099_2175297 or NODE_1_478629_479453.
- NAD + 3alpha,7alpha,24-Trihydroxy-5beta-cholestanoyl-CoA <-> H+ + NADH + 3alpha,7alpha-Dihydroxy-5beta-24-oxocholestanoyl-CoA in the cytosol. 3alpha,7alpha,24-trihydroxy-5beta-cholestanoyl-CoA:NAD+ oxidoreductase (EC 1.1.1.35), encoded by NODE_1_1842320_1841475 or NODE_1_478629_479453.
- NAD + 3alpha,7alpha,12alpha,24-Tetrahydroxy-5beta-cholestanoyl-CoA <-> H+ + NADH + 3alpha,7alpha,12alpha-Trihydroxy-5beta-24-oxocholestanoyl-CoA in the cytosol. 3alpha,7alpha,12alpha,24-tetrahydroxy-5beta-cholestanoyl-CoA:NAD+ oxidoreductase (EC 1.1.1.35), encoded by NODE_1_1842320_1841475 or NODE_1_478629_479453.
- NAD + (24R,25R)-3alpha,7alpha,12alpha,24-Tetrahydroxy-5beta-cholestan-26- oyl-CoA <-> H+ + NADH + 3alpha,7alpha,12alpha-Trihydroxy-5beta-24-oxocholestanoyl-CoA in the cytosol. 3alpha,7alpha,12alpha,24-tetrahydroxy-5beta-cholestanoyl-CoA:NAD+ oxidoreductase (EC 1.1.1.35), encoded by NODE_1_1842320_1841475 or NODE_1_478629_479453.
- NAD + (Hydroxymethylphenyl)succinyl-CoA <-> H+ + NADH + Benzoylsuccinyl-CoA in the cytosol. (3S)-3-Hydroxyacyl-CoA:NAD+ oxidoreductase (EC 1.1.1.35), encoded by NODE_1_1842320_1841475 or NODE_1_478629_479453.
- H+ + NADH + 3-Oxoadipyl-CoA -> NAD + (3S)-3-Hydroxyadipyl-CoA in the cytosol. (S)-3-hydroxyacyl-CoA:NAD+ oxidoreductase (EC 1.1.1.35), encoded by NODE_1_1842320_1841475 or NODE_1_478629_479453.
- NAD + (S)-3-Hydroxyacyl-CoA <-> H+ + NADH + 3-Oxoacyl-CoA in the cytosol. (3S)-3-Hydroxyacyl-CoA:NAD+ oxidoreductase (EC 1.1.1.35), encoded by NODE_1_1842320_1841475 or NODE_1_2177099_2175297 or NODE_1_478629_479453.
- H+ + NADH + 3-Oxotetradecanoyl-CoA -> NAD + (S)-3-Hydroxytetradecanoyl-CoA in the cytosol. (S)-3-Hydroxytetradecanoyl-CoA:NAD+ oxidoreductase (EC 1.1.1.35), encoded by NODE_1_1842320_1841475 or NODE_1_2177099_2175297 or NODE_1_478629_479453.
- NAD + 3-Hydroxy-OPC8-CoA <-> H+ + NADH + 3-Oxo-OPC8-CoA in the cytosol. rxn07680 (EC 1.1.1.35), encoded by NODE_1_1842320_1841475 or NODE_1_2177099_2175297 or NODE_1_478629_479453.
- NAD + 3-Hydroxy-OPC6-CoA <-> H+ + NADH + 3-Oxo-OPC6-CoA in the cytosol. rxn07684 (EC 1.1.1.35), encoded by NODE_1_1842320_1841475 or NODE_1_2177099_2175297 or NODE_1_478629_479453.
- NAD + 3-Hydroxy-OPC4-CoA <-> H+ + NADH + 3-Oxo-OPC4-CoA in the cytosol. rxn07688 (EC 1.1.1.35), encoded by NODE_1_1842320_1841475 or NODE_1_2177099_2175297 or NODE_1_478629_479453.
- NAD + 3-Hydroxy-5-methylhex-4-enoyl-CoA <-> H+ + NADH + 5-Methyl-3-oxo-4-hexenoyl-CoA in the cytosol. 3-hydroxy-5-methylhex-4-enoyl-CoA:NAD+ oxidoreductase (EC 1.1.1.35), encoded by NODE_1_1842320_1841475 or NODE_1_478629_479453.
- NAD + (S)-3-Hydroxyoctadecanoyl-CoA -> H+ + NADH + 3-Oxostearoyl-CoA in the cytosol. 3-hydroxyacyl-CoA dehydrogenase (3-oxooctadecanoyl-CoA) (EC 1.1.1.35), encoded by NODE_1_1842320_1841475 or NODE_1_478629_479453.
- NAD + (2R)-3-hydroxy-2-methylpropanoate <-> H+ + NADH + (2S)-2-methyl-3-oxopropanoate in the cytosol. 3-Hydroxy-2-methylpropanoate:NAD+ oxidoreductase (EC 1.1.1.35), encoded by NODE_1_1842320_1841475 or NODE_1_478629_479453.

Genes: NODE_1_477156_478352, NODE_1_1664651_1663479, NODE_2_100677_99361, NODE_1_1664645_1663482, NODE_1_477156_478349, NODE_1_483121_484398, NODE_1_948447_947167, NODE_1_1842320_1841475, NODE_1_478629_479453, NODE_1_1844415_1843636, NODE_1_1845233_1844475, NODE_1_476354_477100, NODE_1_2177099_2175297, NODE_1_1839357_1838275, NODE_1_491027_492007, NODE_1_163812_164780, NODE_1_490214_491002, NODE_1_489042_490163, NODE_1_1841396_1840275, NODE_1_161607_162743